One subsystem of Lactobacillus sucicola DSM 21376 = JCM 15457 (Tjmoutinho/Lactobacillus), a genome-scale metabolic model of Liquorilactobacillus sucicola DSM 21376 = JCM 15457: 8 reactions and 9 genes.
The model file names no subsystems; reactions are grouped by the subsystem or pathway that their identifiers have in BiGG, VMH, KEGG or MetaCyc, so a group may be only a fragment of its pathway.

1. D-xylose aldose-ketose-isomerase, EC 5.3.1.5
   Xylose ⇌ D-Lyxulose  (cytosol)
   Genes: 1423806_._3_._peg_._1050

2. UTP:alpha-D-glucose-1-phosphate uridylyltransferase, EC 2.7.7.9
   UTP + Glucose-1-phosphate ⇌ PPi + UDP-glucose  (cytosol)
   Genes: 1423806_._3_._peg_._1642

3. UDP-glucose:NAD+ 6-oxidoreductase, EC 1.1.1.22
   H2O + 2 NAD + UDP-glucose ⇌ 2 NADH + 3 H+ + UDPglucuronate  (cytosol)
   Genes: 1423806_._3_._peg_._371

4. ATP:L-xylulose 1-phosphotransferase, EC 2.7.1.5
   ATP + L-Lyxulose ⇌ ADP + H+ + L-Xylulose 1-phosphate  (cytosol)
   Genes: 1423806_._3_._peg_._440

5. L-xylulose 1-phosphate glycolaldehyde-lyase (glycerone-phosphate-forming), EC 4.1.2.19
   L-Xylulose 1-phosphate ⇌ Glycerone-phosphate + Glycolaldehyde  (cytosol)
   Genes: 1423806_._3_._peg_._565

6. L-ribulose-5-phosphate 3-epimerase, EC 5.-.-.-, 5.1.3.1, 5.1.3.22
   L-ribulose-5-phosphate ⇌ L-Xylulose 5-phosphate  (cytosol)
   Genes: 1423806_._3_._peg_._615

7. L-Arabitol:NADP+ 1-oxidoreductase, EC 1.1.1.21
   NADP + L-Lyxitol ⇌ NADPH + H+ + L-Arabinose  (cytosol)
   Genes: 1423806_._3_._peg_._1520 or 1423806_._3_._peg_._306

8. L-Arabinose aldose-ketose-isomerase, EC 5.3.1.4
   L-Arabinose ⇌ L-Ribulose  (cytosol)
   Genes: 1423806_._3_._peg_._1331

Subsystem: Pentose and glucuronate interconversions